Propanoate metabolism in Yersinia kristensenii ATCC 33638
Subsystem of AGORA2 Yersinia kristensenii ATCC 33638, a genome-scale metabolic model of Yersinia kristensenii ATCC 33638, version 2.01. It holds 12 reactions and 25 genes.

- (S)-propane-1,2-diol => Water + Propanal in the cytosol. S Propane 1 2 diol dehydratase (EC 4.2.1.28), encoded by ((g.2094.peg.591 or g.2094.peg.3691)) or ((g.2094.peg.3907 or g.2094.peg.2)) or ((g.2094.peg.573 or g.2094.peg.3442)).
- 3-hydroxypropionate + Nicotinamide adenine dinucleotide <=> proton + 3-oxopropanoate + Nicotinamide adenine dinucleotide - reduced in the cytosol. 3-Hydroxypropionate Dehydrogenase (EC 1.1.1.59), encoded by g.2094.peg.512.
- Coenzyme A + 3-oxopropanoate + Nicotinamide adenine dinucleotide phosphate <=> proton + Malonyl-CoA + Nicotinamide adenine dinucleotide phosphate - reduced in the cytosol. 3-Oxopropanoate:NADP+ oxidoreductase (decarboxylating, CoA-acetylating), encoded by g.2094.peg.2854 or g.2094.peg.4633.
- Malonyl-CoA + Pyruvate <=> Acetyl-CoA + Oxaloacetate in the cytosol. Malonyl CoA pyruvate carboxytransferase, encoded by g.2094.peg.2478.
- Water + Oxaloacetate + Propanoyl-CoA => 2-methylcitrate(3-) + Coenzyme A + proton in the cytosol. 2-Methylcitrate Synthase (EC 2.3.3.5), encoded by g.2094.peg.2753.
- (S)-methylmalonyl-CoA(5-) + Pyruvate <=> Oxaloacetate + Propanoyl-CoA in the cytosol. S 2 Methyl 3 oxopropanoyl CoA pyruvate carboxyltransferase, encoded by g.2094.peg.2478.
- hydrogenphosphate + Propanoyl-CoA => Coenzyme A + Propanoyl phosphate in the cytosol. Phosphate acetyltransferase (EC 2.3.1.8), encoded by g.2094.peg.2095.
- ADP + Propanoyl phosphate <=> ATP + Propionate in the cytosol. Propionate kinase (EC 2.7.2.1), encoded by ((g.2094.peg.2222 or g.2094.peg.1467)) or ((g.2094.peg.1467)) or ((g.2094.peg.2777 or g.2094.peg.693)) or ((g.2094.peg.1467)).
- ATP + Coenzyme A + Propionate => ADP + hydrogenphosphate + Propanoyl-CoA in the cytosol. Acetate Coenzyme A Ligase (ADP-Forming) (EC 6.2.1.13), encoded by g.2094.peg.2415 or g.2094.peg.2049.
- Acetoacetate + ATP + Coenzyme A => Acetoacetyl-CoA + AMP + Diphosphate in the cytosol. Acetoacetyl Coenzyme A:Acetate Coa-Transferase (EC 6.2.1.16), encoded by g.2094.peg.4693 or g.2094.peg.1239.
- (R)-methylmalonyl-CoA(5-) <=> (S)-methylmalonyl-CoA(5-) in the cytosol. methylmalonyl-CoA epimerase (EC 5.1.99.1), encoded by g.2094.peg.244.
- 2-Oxobutanoate + Coenzyme A => Formate + Propanoyl-CoA in the cytosol. 2-Oxobutanoate formate lyase (EC 2.3.1.54), encoded by ((g.2094.peg.1557 or g.2094.peg.1562 or g.2094.peg.115 or g.2094.peg.4158)) or ((g.2094.peg.1557)).